A KEGG organism pathway
Organism: Serratia sp. FGI94 (Prokaryotes > Bacteria > Enterobacteria > Serratia)
The steps and any description are KEGG's general ones. This genome's genes are matched to them by orthology.

Genes
- D781_1098: DNA polymerase III, theta subunit [K02345; EC 2.7.7.7]
- D781_2610: DNA polymerase III, theta subunit [K02345; EC 2.7.7.7]
- D781_0877: DNA polymerase III, epsilon subunit [K02342; EC 2.7.7.7]
- D781_3041: DNA polymerase III epsilon subunit-like 3'-5' exonuclease [K02342; EC 2.7.7.7]
- D781_3513: DNA-directed DNA polymerase III PolC [K02337; EC 2.7.7.7]
- D781_1057: DNA polymerase III, subunit gamma/tau [K02343; EC 2.7.7.7]
- D781_1822: DNA polymerase III, delta' subunit [K02341; EC 2.7.7.7]
- D781_1122: DNA polymerase III, delta subunit [K02340; EC 2.7.7.7]
- D781_0600: DNA polymerase III, psi subunit [K02344; EC 2.7.7.7]
- D781_0467: DNA polymerase III, chi subunit [K02339; EC 2.7.7.7]
- D781_0002: DNA polymerase III, beta subunit [K02338; EC 2.7.7.7]
- D781_4186: replicative DNA helicase [K02314; EC 5.6.2.3]
- D781_4021: DNA primase, catalytic core [K02316; EC 2.7.7.101]
- D781_4169: single stranded DNA-binding protein [K03111]
- D781_0876: ribonuclease HI [K03469; EC 3.1.26.4]
- D781_3514: ribonuclease HII [K03470; EC 3.1.26.4]
- D781_4552: DNA polymerase I family protein with 3'-5'-exonuclease and polymerase domains [K02335; EC 2.7.7.7]
- D781_3225: DNA ligase, NAD-dependent [K01972; EC 6.5.1.2]
- D781_4529: NAD-dependent DNA ligase [K01972; EC 6.5.1.2]

Name of this pathway: DNA replication - Serratia sp. FGI94
KEGG pathway smaf03030
Class: Genetic Information Processing > Replication and repair
